Fatty acid metabolism - Beijerinckiaceae bacterium RH AL1
KEGG pathway bbar01212
Organism: Beijerinckiaceae bacterium RH AL1 (Prokaryotes > Bacteria > Alphaproteobacteria > unclassified Beijerinckiaceae)
The steps and any description are KEGG's general ones. This genome's genes are matched to them by orthology.
Class: Pathway map

Fatty acid biosynthesis, elongation (module M00083, complete in this genome)
1) Acetyl-[acyl-carrier protein] + Malonyl-[acyl-carrier protein] => Acetoacetyl-[acp]. Acetyl-[acyl-carrier protein] + Malonyl-[acyl-carrier protein] <=> Acetoacetyl-[acp] + CO2 + Acyl-carrier protein (R04355, EC 2.3.1.179, 2.3.1.41). Catalysed by 3-oxoacyl-[acyl-carrier-protein] synthase I: fabB (RHAL1_03762); 3-oxoacyl-[acyl-carrier-protein] synthase II: fabF (RHAL1_02569).
2) Acetoacetyl-[acp] => (3R)-3-Hydroxybutanoyl-[acyl-carrier protein]. (3R)-3-Hydroxybutanoyl-[acyl-carrier protein] + NADP+ <=> Acetoacetyl-[acp] + NADPH + H+ (R04533, EC 1.1.1.100). Catalysed by 3-oxoacyl-[acyl-carrier protein] reductase: RHAL1_00819, fabG (RHAL1_02567), RHAL1_03110, bdcA (RHAL1_03367).
3) (3R)-3-Hydroxybutanoyl-[acyl-carrier protein] => But-2-enoyl-[acyl-carrier protein]. (3R)-3-Hydroxybutanoyl-[acyl-carrier protein] <=> But-2-enoyl-[acyl-carrier protein] + H2O (R04428, EC 4.2.1.59). Catalysed by 3-hydroxyacyl-[acyl-carrier protein] dehydratase / trans-2-decenoyl-[acyl-carrier protein] isomerase: fabA (RHAL1_03761); 3-hydroxyacyl-[acyl-carrier-protein] dehydratase: fabZ (RHAL1_01363).
4) But-2-enoyl-[acyl-carrier protein] => Butyryl-[acp]. Butyryl-[acp] + NAD+ <=> But-2-enoyl-[acyl-carrier protein] + NADH + H+ (R04429, EC 1.3.1.9). Catalysed by enoyl-[acyl-carrier protein] reductase I: fabI_1 (RHAL1_01623), fabI_2 (RHAL1_03763). Alternatively: Butyryl-[acp] + NADP+ <=> But-2-enoyl-[acyl-carrier protein] + NADPH + H+ (R04430, EC 1.3.1.10). Catalysed by enoyl-[acyl-carrier protein] reductase I: fabI_1, fabI_2.
5) Butyryl-[acp] + Malonyl-[acyl-carrier protein] => 3-Oxohexanoyl-[acp]. Butyryl-[acp] + Malonyl-[acyl-carrier protein] <=> 3-Oxohexanoyl-[acp] + CO2 + Acyl-carrier protein (R04952, EC 2.3.1.179, 2.3.1.41). Catalysed by 3-oxoacyl-[acyl-carrier-protein] synthase I: fabB; 3-oxoacyl-[acyl-carrier-protein] synthase II: fabF.
6) 3-Oxohexanoyl-[acp] => (3R)-3-Hydroxyhexanoyl-[acyl-carrier protein]. (3R)-3-Hydroxyhexanoyl-[acyl-carrier protein] + NADP+ <=> 3-Oxohexanoyl-[acp] + NADPH + H+ (R04953, EC 1.1.1.100). Catalysed by 3-oxoacyl-[acyl-carrier protein] reductase: RHAL1_00819, fabG, RHAL1_03110, bdcA.
7) (3R)-3-Hydroxyhexanoyl-[acyl-carrier protein] => trans-Hex-2-enoyl-[acp]. (3R)-3-Hydroxyhexanoyl-[acyl-carrier protein] <=> trans-Hex-2-enoyl-[acp] + H2O (R04954, EC 4.2.1.59). Catalysed by 3-hydroxyacyl-[acyl-carrier protein] dehydratase / trans-2-decenoyl-[acyl-carrier protein] isomerase: fabA; 3-hydroxyacyl-[acyl-carrier-protein] dehydratase: fabZ.
8) trans-Hex-2-enoyl-[acp] => Hexanoyl-[acp]. Hexanoyl-[acp] + NAD+ <=> trans-Hex-2-enoyl-[acp] + NADH + H+ (R04955, EC 1.3.1.9). Catalysed by enoyl-[acyl-carrier protein] reductase I: fabI_1, fabI_2. Alternatively: Hexanoyl-[acp] + NADP+ <=> trans-Hex-2-enoyl-[acp] + NADPH + H+ (R04956, EC 1.3.1.10). Catalysed by enoyl-[acyl-carrier protein] reductase I: fabI_1, fabI_2.
9) Hexanoyl-[acp] + Malonyl-[acyl-carrier protein] => 3-Oxooctanoyl-[acp]. Hexanoyl-[acp] + Malonyl-[acyl-carrier protein] <=> 3-Oxooctanoyl-[acp] + CO2 + Acyl-carrier protein (R04957, EC 2.3.1.179, 2.3.1.41). Catalysed by 3-oxoacyl-[acyl-carrier-protein] synthase I: fabB; 3-oxoacyl-[acyl-carrier-protein] synthase II: fabF.
10) 3-Oxooctanoyl-[acp] => (3R)-3-Hydroxyoctanoyl-[acyl-carrier protein]. (3R)-3-Hydroxyoctanoyl-[acyl-carrier protein] + NADP+ <=> 3-Oxooctanoyl-[acp] + NADPH + H+ (R04536, EC 1.1.1.100). Catalysed by 3-oxoacyl-[acyl-carrier protein] reductase: RHAL1_00819, fabG, RHAL1_03110, bdcA.
11) (3R)-3-Hydroxyoctanoyl-[acyl-carrier protein] => trans-Oct-2-enoyl-[acp]. (3R)-3-Hydroxyoctanoyl-[acyl-carrier protein] <=> trans-Oct-2-enoyl-[acp] + H2O (R04537, EC 4.2.1.59). Catalysed by 3-hydroxyacyl-[acyl-carrier protein] dehydratase / trans-2-decenoyl-[acyl-carrier protein] isomerase: fabA; 3-hydroxyacyl-[acyl-carrier-protein] dehydratase: fabZ.
12) trans-Oct-2-enoyl-[acp] => Octanoyl-[acp]. Octanoyl-[acp] + NAD+ <=> trans-Oct-2-enoyl-[acp] + NADH + H+ (R04958, EC 1.3.1.9). Catalysed by enoyl-[acyl-carrier protein] reductase I: fabI_1, fabI_2. Alternatively: Octanoyl-[acp] + NADP+ <=> trans-Oct-2-enoyl-[acp] + NADPH + H+ (R04959, EC 1.3.1.10). Catalysed by enoyl-[acyl-carrier protein] reductase I: fabI_1, fabI_2.
13) Octanoyl-[acp] + Malonyl-[acyl-carrier protein] => 3-Oxodecanoyl-[acp]. Octanoyl-[acp] + Malonyl-[acyl-carrier protein] <=> 3-Oxodecanoyl-[acp] + CO2 + Acyl-carrier protein (R04960, EC 2.3.1.179, 2.3.1.41). Catalysed by 3-oxoacyl-[acyl-carrier-protein] synthase I: fabB; 3-oxoacyl-[acyl-carrier-protein] synthase II: fabF.
14) 3-Oxodecanoyl-[acp] => (3R)-3-Hydroxydecanoyl-[acyl-carrier protein]. (3R)-3-Hydroxydecanoyl-[acyl-carrier protein] + NADP+ <=> 3-Oxodecanoyl-[acp] + NADPH (R04534, EC 1.1.1.100). Catalysed by 3-oxoacyl-[acyl-carrier protein] reductase: RHAL1_00819, fabG, RHAL1_03110, bdcA.
15) (3R)-3-Hydroxydecanoyl-[acyl-carrier protein] => trans-Dec-2-enoyl-[acp]. (3R)-3-Hydroxydecanoyl-[acyl-carrier protein] <=> trans-Dec-2-enoyl-[acp] + H2O (R04535, EC 4.2.1.59). Catalysed by 3-hydroxyacyl-[acyl-carrier protein] dehydratase / trans-2-decenoyl-[acyl-carrier protein] isomerase: fabA; 3-hydroxyacyl-[acyl-carrier-protein] dehydratase: fabZ.
16) trans-Dec-2-enoyl-[acp] => Decanoyl-[acp]. Decanoyl-[acp] + NAD+ <=> trans-Dec-2-enoyl-[acp] + NADH + H+ (R04961, EC 1.3.1.9). Catalysed by enoyl-[acyl-carrier protein] reductase I: fabI_1, fabI_2. Alternatively: Decanoyl-[acp] + NADP+ <=> trans-Dec-2-enoyl-[acp] + NADPH + H+ (R04962, EC 1.3.1.10). Catalysed by enoyl-[acyl-carrier protein] reductase I: fabI_1, fabI_2.
17) Decanoyl-[acp] + Malonyl-[acyl-carrier protein] => 3-Oxododecanoyl-[acp]. Decanoyl-[acp] + Malonyl-[acyl-carrier protein] <=> 3-Oxododecanoyl-[acp] + CO2 + Acyl-carrier protein (R04963, EC 2.3.1.179, 2.3.1.41). Catalysed by 3-oxoacyl-[acyl-carrier-protein] synthase I: fabB; 3-oxoacyl-[acyl-carrier-protein] synthase II: fabF.
18) 3-Oxododecanoyl-[acp] => (3R)-3-Hydroxydodecanoyl-[acyl-carrier protein]. (3R)-3-Hydroxydodecanoyl-[acyl-carrier protein] + NADP+ <=> 3-Oxododecanoyl-[acp] + NADPH + H+ (R04964, EC 1.1.1.100). Catalysed by 3-oxoacyl-[acyl-carrier protein] reductase: RHAL1_00819, fabG, RHAL1_03110, bdcA.
19) (3R)-3-Hydroxydodecanoyl-[acyl-carrier protein] => trans-Dodec-2-enoyl-[acp]. (3R)-3-Hydroxydodecanoyl-[acyl-carrier protein] <=> trans-Dodec-2-enoyl-[acp] + H2O (R04965, EC 4.2.1.59). Catalysed by 3-hydroxyacyl-[acyl-carrier protein] dehydratase / trans-2-decenoyl-[acyl-carrier protein] isomerase: fabA; 3-hydroxyacyl-[acyl-carrier-protein] dehydratase: fabZ.
20) trans-Dodec-2-enoyl-[acp] => Dodecanoyl-[acyl-carrier protein]. Dodecanoyl-[acyl-carrier protein] + NAD+ <=> trans-Dodec-2-enoyl-[acp] + NADH + H+ (R04724, EC 1.3.1.9). Catalysed by enoyl-[acyl-carrier protein] reductase I: fabI_1, fabI_2. Alternatively: Dodecanoyl-[acyl-carrier protein] + NADP+ <=> trans-Dodec-2-enoyl-[acp] + NADPH + H+ (R04725, EC 1.3.1.10). Catalysed by enoyl-[acyl-carrier protein] reductase I: fabI_1, fabI_2.
21) Dodecanoyl-[acyl-carrier protein] + Malonyl-[acyl-carrier protein] => 3-Oxotetradecanoyl-[acp]. Dodecanoyl-[acyl-carrier protein] + Malonyl-[acyl-carrier protein] <=> 3-Oxotetradecanoyl-[acp] + CO2 + Acyl-carrier protein (R04726, EC 2.3.1.179, 2.3.1.41). Catalysed by 3-oxoacyl-[acyl-carrier-protein] synthase I: fabB; 3-oxoacyl-[acyl-carrier-protein] synthase II: fabF.
22) 3-Oxotetradecanoyl-[acp] => (3R)-3-Hydroxytetradecanoyl-[acyl-carrier protein]. (3R)-3-Hydroxytetradecanoyl-[acyl-carrier protein] + NADP+ <=> 3-Oxotetradecanoyl-[acp] + NADPH + H+ (R04566, EC 1.1.1.100). Catalysed by 3-oxoacyl-[acyl-carrier protein] reductase: RHAL1_00819, fabG, RHAL1_03110, bdcA.
23) (3R)-3-Hydroxytetradecanoyl-[acyl-carrier protein] => trans-Tetradec-2-enoyl-[acp]. (3R)-3-Hydroxytetradecanoyl-[acyl-carrier protein] <=> trans-Tetradec-2-enoyl-[acp] + H2O (R04568, EC 4.2.1.59). Catalysed by 3-hydroxyacyl-[acyl-carrier protein] dehydratase / trans-2-decenoyl-[acyl-carrier protein] isomerase: fabA; 3-hydroxyacyl-[acyl-carrier-protein] dehydratase: fabZ.
24) trans-Tetradec-2-enoyl-[acp] => Tetradecanoyl-[acp]. Tetradecanoyl-[acp] + NAD+ <=> trans-Tetradec-2-enoyl-[acp] + NADH + H+ (R04966, EC 1.3.1.9). Catalysed by enoyl-[acyl-carrier protein] reductase I: fabI_1, fabI_2. Alternatively: Tetradecanoyl-[acp] + NADP+ <=> trans-Tetradec-2-enoyl-[acp] + NADPH + H+ (R04967, EC 1.3.1.10). Catalysed by enoyl-[acyl-carrier protein] reductase I: fabI_1, fabI_2.
25) Tetradecanoyl-[acp] + Malonyl-[acyl-carrier protein] => 3-Oxohexadecanoyl-[acp]. Tetradecanoyl-[acp] + Malonyl-[acyl-carrier protein] <=> 3-Oxohexadecanoyl-[acp] + CO2 + Acyl-carrier protein (R04968, EC 2.3.1.179, 2.3.1.41). Catalysed by 3-oxoacyl-[acyl-carrier-protein] synthase I: fabB; 3-oxoacyl-[acyl-carrier-protein] synthase II: fabF.
26) 3-Oxohexadecanoyl-[acp] => (3R)-3-Hydroxypalmitoyl-[acyl-carrier protein]. (3R)-3-Hydroxypalmitoyl-[acyl-carrier protein] + NADP+ <=> 3-Oxohexadecanoyl-[acp] + NADPH + H+ (R04543, EC 1.1.1.100). Catalysed by 3-oxoacyl-[acyl-carrier protein] reductase: RHAL1_00819, fabG, RHAL1_03110, bdcA.
27) (3R)-3-Hydroxypalmitoyl-[acyl-carrier protein] => trans-Hexadec-2-enoyl-[acp]. (3R)-3-Hydroxypalmitoyl-[acyl-carrier protein] <=> trans-Hexadec-2-enoyl-[acp] + H2O (R04544, EC 4.2.1.59). Catalysed by 3-hydroxyacyl-[acyl-carrier protein] dehydratase / trans-2-decenoyl-[acyl-carrier protein] isomerase: fabA; 3-hydroxyacyl-[acyl-carrier-protein] dehydratase: fabZ.
28) trans-Hexadec-2-enoyl-[acp] => Hexadecanoyl-[acp]. Hexadecanoyl-[acp] + NAD+ <=> trans-Hexadec-2-enoyl-[acp] + NADH + H+ (R04969, EC 1.3.1.9). Catalysed by enoyl-[acyl-carrier protein] reductase I: fabI_1, fabI_2. Alternatively: Hexadecanoyl-[acp] + NADP+ <=> trans-Hexadec-2-enoyl-[acp] + NADPH + H+ (R04970, EC 1.3.1.10). Catalysed by enoyl-[acyl-carrier protein] reductase I: fabI_1, fabI_2.

Fatty acid biosynthesis, initiation (module M00082, complete in this genome)
1) Acetyl-CoA => Malonyl-CoA. ATP + Acetyl-CoA + HCO3- <=> ADP + Orthophosphate + Malonyl-CoA (R00742, EC 6.4.1.2). Catalysed by acetyl-CoA carboxylase, biotin carboxylase subunit: accC (RHAL1_02004); acetyl-CoA carboxylase carboxyl transferase subunit alpha: accA (RHAL1_00686); acetyl-CoA carboxylase carboxyl transferase subunit beta: accD (RHAL1_01251); acetyl-CoA carboxylase biotin carboxyl carrier protein: accB (RHAL1_02003).
2) Malonyl-CoA => Malonyl-[acyl-carrier protein]. Malonyl-CoA + Acyl-carrier protein <=> CoA + Malonyl-[acyl-carrier protein] (R01626, EC 2.3.1.39). Catalysed by [acyl-carrier-protein] S-malonyltransferase: fabD (RHAL1_02566).
3) From the substrate of step 1: Acetyl-CoA => Acetyl-[acyl-carrier protein]. Reaction R01624. No gene is listed for this step.
4) Acetyl-[acyl-carrier protein] + Malonyl-[acyl-carrier protein] => Acetoacetyl-[acp]. Reaction R04355 (fabB, fabF), as in step 1 of module M00083.
Alternative to steps 3-4: Acetyl-CoA + Malonyl-[acyl-carrier protein] => Acetoacetyl-[acp]. Acetyl-CoA + Malonyl-[acyl-carrier protein] <=> Acetoacetyl-[acp] + CoA + CO2 (R10707, EC 2.3.1.180). Catalysed by 3-oxoacyl-[acyl-carrier-protein] synthase III: fabH_1 (RHAL1_00410), fabH_2 (RHAL1_01661).

beta-Oxidation (module M00087, partly present)
1) Palmitoyl-CoA => trans-Hexadec-2-enoyl-CoA. Palmitoyl-CoA + FAD <=> trans-Hexadec-2-enoyl-CoA + FADH2 (R01279, EC 1.3.8.7). Catalysed by acyl-CoA dehydrogenase: RHAL1_00567, RHAL1_01910, RHAL1_03162.
2) trans-Hexadec-2-enoyl-CoA <=> (S)-3-Hydroxyhexadecanoyl-CoA. Reaction R04738. No gene is listed for this step.
3) (S)-3-Hydroxyhexadecanoyl-CoA <=> 3-Oxopalmitoyl-CoA. (S)-3-Hydroxyhexadecanoyl-CoA + NAD+ <=> 3-Oxopalmitoyl-CoA + NADH + H+ (R04737, EC 1.1.1.35). Catalysed by 3-hydroxyacyl-CoA dehydrogenase: RHAL1_00550, RHAL1_00575.
4) 3-Oxopalmitoyl-CoA <=> Tetradecanoyl-CoA + Acetyl-CoA. Tetradecanoyl-CoA + Acetyl-CoA <=> CoA + 3-Oxopalmitoyl-CoA (R03991, EC 2.3.1.16). Catalysed by acetyl-CoA acyltransferase: paaE_1 (RHAL1_00572), fadA (RHAL1_00576).
5) Tetradecanoyl-CoA => trans-Tetradec-2-enoyl-CoA. Tetradecanoyl-CoA + FAD <=> trans-Tetradec-2-enoyl-CoA + FADH2 (R03990, EC 1.3.8.7). Catalysed by acyl-CoA dehydrogenase: RHAL1_00567, RHAL1_01910, RHAL1_03162.
6) trans-Tetradec-2-enoyl-CoA <=> (S)-3-Hydroxytetradecanoyl-CoA. Reaction R04740. No gene is listed for this step.
7) (S)-3-Hydroxytetradecanoyl-CoA <=> 3-Oxotetradecanoyl-CoA. (S)-3-Hydroxytetradecanoyl-CoA + NAD+ <=> 3-Oxotetradecanoyl-CoA + NADH (R04739, EC 1.1.1.35). Catalysed by 3-hydroxyacyl-CoA dehydrogenase: RHAL1_00550, RHAL1_00575.
8) 3-Oxotetradecanoyl-CoA <=> Lauroyl-CoA + Acetyl-CoA. Lauroyl-CoA + Acetyl-CoA <=> CoA + 3-Oxotetradecanoyl-CoA (R03858, EC 2.3.1.16). Catalysed by acetyl-CoA acyltransferase: paaE_1, fadA.
9) Lauroyl-CoA => 2-trans-Dodecenoyl-CoA. Lauroyl-CoA + FAD <=> 2-trans-Dodecenoyl-CoA + FADH2 (R03857, EC 1.3.8.7). Catalysed by acyl-CoA dehydrogenase: RHAL1_00567, RHAL1_01910, RHAL1_03162.
10) 2-trans-Dodecenoyl-CoA <=> (S)-3-Hydroxydodecanoyl-CoA. Reaction R04170. No gene is listed for this step.
11) (S)-3-Hydroxydodecanoyl-CoA <=> 3-Oxododecanoyl-CoA. (S)-3-Hydroxydodecanoyl-CoA + NAD+ <=> 3-Oxododecanoyl-CoA + NADH + H+ (R04741, EC 1.1.1.35). Catalysed by 3-hydroxyacyl-CoA dehydrogenase: RHAL1_00550, RHAL1_00575.
12) 3-Oxododecanoyl-CoA <=> Decanoyl-CoA + Acetyl-CoA. Decanoyl-CoA + Acetyl-CoA <=> CoA + 3-Oxododecanoyl-CoA (R04742, EC 2.3.1.16). Catalysed by acetyl-CoA acyltransferase: paaE_1, fadA.
13) Decanoyl-CoA => trans-Dec-2-enoyl-CoA. Decanoyl-CoA + FAD <=> trans-Dec-2-enoyl-CoA + FADH2 (R04754, EC 1.3.8.7). Catalysed by acyl-CoA dehydrogenase: RHAL1_00567, RHAL1_01910, RHAL1_03162.
14) trans-Dec-2-enoyl-CoA <=> (S)-Hydroxydecanoyl-CoA. Reaction R04744. No gene is listed for this step.
15) (S)-Hydroxydecanoyl-CoA <=> 3-Oxodecanoyl-CoA. (S)-Hydroxydecanoyl-CoA + NAD+ <=> 3-Oxodecanoyl-CoA + NADH + H+ (R04743, EC 1.1.1.35). Catalysed by 3-hydroxyacyl-CoA dehydrogenase: RHAL1_00550, RHAL1_00575.
16) 3-Oxodecanoyl-CoA <=> Octanoyl-CoA + Acetyl-CoA. Octanoyl-CoA + Acetyl-CoA <=> CoA + 3-Oxodecanoyl-CoA (R03778, EC 2.3.1.16). Catalysed by acetyl-CoA acyltransferase: paaE_1, fadA.
17) Octanoyl-CoA => trans-Oct-2-enoyl-CoA. Octanoyl-CoA + FAD <=> trans-Oct-2-enoyl-CoA + FADH2 (R03777, EC 1.3.8.7). Catalysed by acyl-CoA dehydrogenase: RHAL1_00567, RHAL1_01910, RHAL1_03162.
18) trans-Oct-2-enoyl-CoA <=> (S)-3-Hydroxyoctanoyl-CoA. Reaction R04746. No gene is listed for this step.
19) (S)-3-Hydroxyoctanoyl-CoA <=> 3-Oxooctanoyl-CoA. (S)-3-Hydroxyoctanoyl-CoA + NAD+ <=> 3-Oxooctanoyl-CoA + NADH + H+ (R04745, EC 1.1.1.35). Catalysed by 3-hydroxyacyl-CoA dehydrogenase: RHAL1_00550, RHAL1_00575.
20) 3-Oxooctanoyl-CoA <=> Hexanoyl-CoA + Acetyl-CoA. Hexanoyl-CoA + Acetyl-CoA <=> CoA + 3-Oxooctanoyl-CoA (R04747, EC 2.3.1.16). Catalysed by acetyl-CoA acyltransferase: paaE_1, fadA.
21) Hexanoyl-CoA => trans-Hex-2-enoyl-CoA. Hexanoyl-CoA + FAD <=> trans-Hex-2-enoyl-CoA + FADH2 (R04751, EC 1.3.8.7). Catalysed by acyl-CoA dehydrogenase: RHAL1_00567, RHAL1_01910, RHAL1_03162.
22) trans-Hex-2-enoyl-CoA <=> (S)-Hydroxyhexanoyl-CoA. Reaction R04749. No gene is listed for this step.
23) (S)-Hydroxyhexanoyl-CoA <=> 3-Oxohexanoyl-CoA. (S)-Hydroxyhexanoyl-CoA + NAD+ <=> 3-Oxohexanoyl-CoA + NADH + H+ (R04748, EC 1.1.1.35). Catalysed by 3-hydroxyacyl-CoA dehydrogenase: RHAL1_00550, RHAL1_00575.
24) 3-Oxohexanoyl-CoA <=> Butanoyl-CoA + Acetyl-CoA. Acetyl-CoA + Butanoyl-CoA <=> CoA + 3-Oxohexanoyl-CoA (R01177, EC 2.3.1.16, 2.3.1.9). Catalysed by acetyl-CoA C-acetyltransferase: RHAL1_00573, atoB (RHAL1_03605); acetyl-CoA acyltransferase: paaE_1, fadA.
25) Butanoyl-CoA <=> Crotonoyl-CoA. Butanoyl-CoA + FAD <=> FADH2 + Crotonoyl-CoA (R01175, EC 1.3.8.7). Catalysed by acyl-CoA dehydrogenase: RHAL1_00567, RHAL1_01910, RHAL1_03162.
26) Crotonoyl-CoA <=> (S)-3-Hydroxybutanoyl-CoA. Reaction R03026. No gene is listed for this step.
27) (S)-3-Hydroxybutanoyl-CoA <=> Acetoacetyl-CoA. (S)-3-Hydroxybutanoyl-CoA + NAD+ <=> Acetoacetyl-CoA + NADH + H+ (R01975, EC 1.1.1.35). Catalysed by 3-hydroxyacyl-CoA dehydrogenase: RHAL1_00550, RHAL1_00575.
28) Acetoacetyl-CoA <=> Acetyl-CoA. 2 Acetyl-CoA <=> CoA + Acetoacetyl-CoA (R00238, EC 2.3.1.16, 2.3.1.9). Catalysed by acetyl-CoA C-acetyltransferase: RHAL1_00573, atoB; acetyl-CoA acyltransferase: paaE_1, fadA.

Further reactions
Hexadecanoic acid => Palmitoyl-CoA. ATP + Hexadecanoic acid + CoA <=> AMP + Palmitoyl-CoA + Diphosphate (R01280, EC 6.2.1.3). Catalysed by long-chain-fatty-acid---CoA ligase: lcfA (RHAL1_00578), RHAL1_03941.
Hexadecanoyl-[acp] => 3-Oxostearoyl-[acp]. Hexadecanoyl-[acp] + Malonyl-[acyl-carrier protein] <=> 3-Oxostearoyl-[acp] + Acyl-carrier protein + CO2 (R07762, EC 2.3.1.179, 2.3.1.41). Catalysed by 3-oxoacyl-[acyl-carrier-protein] synthase I: fabB; 3-oxoacyl-[acyl-carrier-protein] synthase II: fabF.
3-Oxostearoyl-[acp] => (3R)-3-Hydroxyoctadecanoyl-[acyl-carrier protein]. 3-Oxostearoyl-[acp] + NADPH + H+ <=> (3R)-3-Hydroxyoctadecanoyl-[acyl-carrier protein] + NADP+ (R07763, EC 1.1.1.100). Catalysed by 3-oxoacyl-[acyl-carrier protein] reductase: RHAL1_00819, fabG, RHAL1_03110, bdcA.
(3R)-3-Hydroxyoctadecanoyl-[acyl-carrier protein] => (2E)-Octadecenoyl-[acp]. (3R)-3-Hydroxyoctadecanoyl-[acyl-carrier protein] <=> (2E)-Octadecenoyl-[acp] + H2O (R07764, EC 2.3.1.-, 4.2.1.-). Catalysed by 3-hydroxyacyl-[acyl-carrier-protein] dehydratase: fabZ.
(2E)-Octadecenoyl-[acp] => Octadecanoyl-[acyl-carrier protein]. (2E)-Octadecenoyl-[acp] + NADH + H+ <=> Octadecanoyl-[acyl-carrier protein] + NAD+ (R07765, EC 1.3.1.9). Catalysed by enoyl-[acyl-carrier protein] reductase I: fabI_1, fabI_2.

Modules complete in this genome
beta-Oxidation, acyl-CoA synthesis (M00086)
Fatty acid biosynthesis, initiation (M00082)
Fatty acid biosynthesis, elongation (M00083)
